Propanoate metabolism in Butyribacter intestini
Subsystem of 1703332.0 (lanl/friendlyNets), a genome-scale metabolic model of Butyribacter intestini. It holds 7 reactions and 12 genes.
The model file names no subsystems; reactions are grouped by the subsystem or pathway that their identifiers have in BiGG, VMH, KEGG or MetaCyc, so a group may be only a fragment of its pathway.

- H+ + D-methylmalonyl-CoA -> CO2 + Propionyl-CoA in the cytosol. (S)-methylmalonyl-CoA carboxy-lyase (propanoyl-CoA-forming) (EC 4.1.1.41, 4.1.1.94, 7.2.4.3), encoded by WP_022014794.1 or WP_055943297.1 or WP_022014797.1.
- CoA + 2-Oxobutyrate <-> Formate + Propionyl-CoA in the cytosol. propanoyl-CoA:formate C-propanoyltransferase (EC 2.3.1.-, 2.3.1.54), encoded by WP_055941002.1.
- Phosphate + Propionyl-CoA <-> Propionyl phosphate + CoA in the cytosol. propanoyl-CoA:phosphate propanoyltransferase (EC 2.3.1.-, 2.3.1.222, 2.3.1.8), encoded by WP_055940853.1.
- Glycerone-phosphate -> 2-Oxopropanal + Phosphate in the cytosol. glycerone-phosphate phosphate-lyase (methylglyoxal-forming) (EC 4.2.3.3), encoded by WP_022013453.1.
- 1,2-Propanediol + NAD <-> L-Lactaldehyde + NADH + H+ in the cytosol. Propane-1,2-diol:NAD+ oxidoreductase (EC 1.1.1.77), encoded by WP_270466949.1.
- Propanal + NADH + H+ <-> Optal + NAD in the cytosol. Propane-1,3-diol:NAD+ 1-oxidoreductase (EC 1.1.1.1, 1.1.1.202), encoded by WP_055941999.1.
- CoA + 2-Oxobutyrate + 2 Oxidizedferredoxin -> CO2 + H+ + Propionyl-CoA + 2 Reducedferredoxin in the cytosol. 2-oxobutanoate:ferredoxin 2-oxidoreductase (CoA-propanoylating) (EC 1.2.7.1, 1.2.7.2), encoded by WP_055944819.1 or WP_270467196.1 or WP_055944822.1 or WP_022015520.1.

Genes: WP_022014794.1, WP_055943297.1, WP_022014797.1, WP_055941002.1, WP_022013453.1, WP_055940853.1, WP_270466949.1, WP_055941999.1, WP_055944819.1, WP_270467196.1, WP_055944822.1, WP_022015520.1